A KEGG organism pathway
Organism: Saccharolobus islandicus Y.N.15.51 (Prokaryotes > Archaea > Thermoproteota > Saccharolobus)
Projected from a reference pathway through KEGG orthologs, so not all of it need apply to this organism.

[Genes]
  YN1551_1000: RNA binding S1 domain protein [K07573]
  YN1551_1443: KH type 1 domain protein [K03679]
  YN1551_1441: 3' exoribonuclease [K12589]
  YN1551_1442: exosome complex exonuclease 1 [K11600]
  YN1551_1555: Phosphopyruvate hydratase [K01689; EC 4.2.1.11]
  YN1551_0405: thermosome [K04077; EC 5.6.1.7]
  YN1551_0986: thermosome [K04077; EC 5.6.1.7]
  YN1551_1511: thermosome [K04077; EC 5.6.1.7]

This pathway is RNA degradation - Saccharolobus islandicus Y.N.15.51.
KEGG pathway sin03018
Class: Genetic Information Processing > Folding, sorting and degradation
